Histidine metabolism in Lactiplantibacillus plantarum WCFS1
Subsystem of model_Lplantarum_diamond_auto (BioSystemsUM/merlinv4_paper), a genome-scale metabolic model of Lactiplantibacillus plantarum WCFS1. It holds 11 reactions and 11 genes.

- H2O + 1-(5-Phospho-D-ribosyl)-ATP <=> Diphosphate + Phosphoribosyl-AMP in the inside. 1-(5-Phospho-D-ribosyl)-ATP + H2O <=> Phosphoribosyl-AMP + Diphosphate (EC 3.6.1.31), encoded by lp_2552. KEGG R04035.
- H2O + Phosphoribosyl-AMP <=> 5-(5-Phospho-D-ribosylaminoformimino)-1-(5-phosphoribosyl)-imidazole-4-carboxamide in the inside. Phosphoribosyl-AMP + H2O <=> 5-(5-Phospho-D-ribosylaminoformimino)-1-(5-phosphoribosyl)-imidazole-4-carboxamide (EC 3.5.4.19), encoded by lp_2553. KEGG R04037.
- 5-(5-Phospho-D-ribosylaminoformimino)-1-(5-phosphoribosyl)-imidazole-4-carboxamide <=> N-(5'-Phospho-D-1'-ribulosylformimino)-5-amino-1-(5''-phospho-D-ribosyl)-4-imidazolecarboxamide in the inside. 5-(5-Phospho-D-ribosylaminoformimino)-1-(5-phosphoribosyl)-imidazole-4-carboxamide <=> N-(5'-Phospho-D-1'-ribulosylformimino)-5-amino-1-(5''-phospho-D-ribosyl)-4-imidazolecarboxamide (EC 5.3.1.16), encoded by lp_2556. KEGG R04640.
- N-(5'-Phospho-D-1'-ribulosylformimino)-5-amino-1-(5''-phospho-D-ribosyl)-4-imidazolecarboxamide + L-Glutamine <=> 1-(5'-Phosphoribosyl)-5-amino-4-imidazolecarboxamide + L-Glutamate + D-erythro-1-(Imidazol-4-yl)glycerol 3-phosphate in the inside. N-(5'-Phospho-D-1'-ribulosylformimino)-5-amino-1-(5''-phospho-D-ribosyl)-4-imidazolecarboxamide + L-Glutamine <=> D-erythro-1-(Imidazol-4-yl)glycerol 3-phosphate + 1-(5'-Phosphoribosyl)-5-amino-4-imidazolecarboxamide + L-Glutamate (EC 4.3.2.10), encoded by lp_2554 and lp_2557. KEGG R04558.
- L-Histidinol phosphate + 2-Oxoglutarate <=> L-Glutamate + 3-(Imidazol-4-yl)-2-oxopropyl phosphate in the inside. L-Histidinol phosphate + 2-Oxoglutarate <=> 3-(Imidazol-4-yl)-2-oxopropyl phosphate + L-Glutamate (EC 2.6.1.9), encoded by lp_2551. KEGG R03243.
- D-erythro-1-(Imidazol-4-yl)glycerol 3-phosphate <=> H2O + 3-(Imidazol-4-yl)-2-oxopropyl phosphate in the inside. D-erythro-1-(Imidazol-4-yl)glycerol 3-phosphate <=> 3-(Imidazol-4-yl)-2-oxopropyl phosphate + H2O (EC 4.2.1.19), encoded by lp_2558. KEGG R03457.
- H2O + L-Histidinol phosphate <=> L-Histidinol + Orthophosphate in the inside. L-Histidinol phosphate + H2O <=> L-Histidinol + Orthophosphate (EC 3.1.3.15), encoded by lp_2563. KEGG R03013.
- L-Histidinol + NAD+ <=> H+ + NADH + L-Histidinal in the inside. L-Histidinol + NAD+ <=> L-Histidinal + NADH + H+ (EC 1.1.1.23), encoded by lp_2559. KEGG R03012.
- H2O + NAD+ + L-Histidinal <=> H+ + L-Histidine + NADH in the inside. L-Histidinal + H2O + NAD+ <=> L-Histidine + NADH + H+ (EC 1.1.1.23), encoded by lp_2559. KEGG R01163.
- H2O + NAD+ + Imidazole-4-acetaldehyde <=> H+ + NADH + Imidazole-4-acetate in the inside. Imidazole-4-acetaldehyde + NAD+ + H2O <=> Imidazole-4-acetate + NADH + H+ (EC 1.2.1.3), encoded by lp_1665. KEGG R04065.
- Diphosphate + 1-(5-Phospho-D-ribosyl)-ATP <=> ATP + 5-Phospho-alpha-D-ribose 1-diphosphate in the inside. 1-(5-Phospho-D-ribosyl)-ATP + Diphosphate <=> ATP + 5-Phospho-alpha-D-ribose 1-diphosphate (EC 2.4.2.17), encoded by lp_2560. KEGG R01071.

Genes: lp_2558, lp_2552, lp_2556, lp_2553, lp_2559, lp_2563, lp_1665, lp_2551, lp_2554, lp_2557, lp_2560